One subsystem of EMBL GEMs Brevundimonas subvibrioides ATCC 15264, a genome-scale metabolic model of Brevundimonas subvibrioides ATCC 15264: 19 reactions and 13 genes.
The model file names no subsystems; reactions are grouped by the subsystem or pathway that their identifiers have in BiGG, VMH, KEGG or MetaCyc, so a group may be only a fragment of its pathway.

1. Homoserine O trans acetylase, EC 2.3.1.31
   Acetyl-CoA + L-Homoserine ⇌ Coenzyme A + O Acetyl L homoserine  (cytosol)
   Genes: WP_013268482.1

2. O acetylhomoserine  thiol  lyase, EC 2.5.1.49
   Hydrogen sulfide + O Acetyl L homoserine → Acetate + H+ + L-Homocysteine  (cytosol)
   Genes: WP_013269020.1

3. Adenosylhomocysteinase, EC 3.3.1.1
   S-Adenosyl-L-homocysteine + H2O ⇌ Adenosine + L-Homocysteine  (cytosol)
   Genes: WP_013267455.1

4. Cystathionine beta synthase, EC 4.2.1.22
   L-Homocysteine + L-Serine → L-Cystathionine + H2O  (cytosol)
   Genes: WP_013269019.1

5. Cystathionine g lyase, EC 4.4.1.1
   L-Cystathionine + H2O → 2-Oxobutanoate + L-Cysteine + Ammonium  (cytosol)
   Genes: WP_013269020.1

6. Metb1, EC 2.5.1.48
   L-Cysteine + O Acetyl L homoserine → Acetate + L-Cystathionine + H+  (cytosol)
   Genes: WP_013269020.1

7. Cystathionine b-lyase, EC 4.4.1.8
   L-Cystathionine + H2O → L-Homocysteine + Ammonium + Pyruvate  (cytosol)
   Genes: WP_013269329.1

8. Methionine synthase, EC 2.1.1.13
   5-Methyltetrahydrofolate + L-Homocysteine → H+ + L-Methionine + 5,6,7,8-Tetrahydrofolate  (cytosol)
   Genes: WP_013269731.1

9. Methionine adenosyltransferase, EC 2.5.1.6
   ATP + H2O + L-Methionine → S-Adenosyl-L-methionine + Phosphate + Diphosphate  (cytosol)
   Genes: WP_083777509.1

10. Cytosine 5 methyltransferase, EC 2.1.1.37
   S-Adenosyl-L-methionine + Cytosine ⇌ S-Adenosyl-L-homocysteine + H+ + 5-Methylcytosine  (cytosol)
   Genes: WP_013267593.1

11. Methionine oxidation (spontaneous)
   Hydrogen peroxide + L-Methionine → H2O + L-Methionine Sulfoxide  (cytosol)
   Genes: none (spontaneous)

12. L-methionine-S-oxide reductase, EC 1.8.4.14
   L-Methionine Sulfoxide + Reduced thioredoxin → H2O + L-Methionine + Oxidized thioredoxin  (cytosol)
   Genes: (WP_013267623.1 and WP_013270263.1) or (WP_013270263.1 and WP_013270580.1)

13. Methionine oxidation 2 (spontaneous)
   Hydrogen peroxide + L-Methionine → H2O + L-methionine-R-sulfoxide  (cytosol)
   Genes: none (spontaneous)

14. L-methionine-R-sulfoxide reductase, EC 1.8.4.14
   L-methionine-R-sulfoxide + Reduced thioredoxin → H2O + L-Methionine + Oxidized thioredoxin  (cytosol)
   Genes: (WP_013267623.1 and WP_041761560.1) or (WP_013270580.1 and WP_041761560.1)

15. METS, EC 2.1.1.13
   5-Methyltetrahydrofolate + L-Homocysteine → L-Methionine + 5,6,7,8-Tetrahydrofolate  (cytosol)
   Genes: WP_013269731.1

16. O-succinylhomoserine lyase (L-cysteine), EC 2.5.1.48
   L-Cysteine + O-Succinyl-L-homoserine → L-Cystathionine + H+ + Succinate  (cytosol)
   Genes: WP_013268481.1 or WP_013269020.1

17. Homoserine O-succinyltransferase, EC 2.3.1.46
   L-Homoserine + Succinyl-CoA → Coenzyme A + O-Succinyl-L-homoserine  (cytosol)

18. O-succinylhomoserine lyase (H2S), EC 2.5.1.48
   Hydrogen sulfide + O-Succinyl-L-homoserine → H+ + L-Homocysteine + Succinate  (cytosol)
   Genes: WP_013269020.1

19. O succinylhomoserine lyase  elimination   reversible, EC 4.2.99.9
   H2O + O-Succinyl-L-homoserine → 2-Oxobutanoate + H+ + Ammonium + Succinate  (cytosol)
   Genes: WP_013269020.1

Subsystem: Methionine Metabolism